De Novo Triacylglycerol Biosynthesis TG(20:3(8Z,11Z,14Z)/22:5(4Z,7Z,10Z,13Z,16Z)/20:4(5Z,8Z,11Z,14Z)) (SMP0035211, PW036113)

Organism: Homo sapiens
Category: Metabolic

Description
A triglyceride (TG, triacylglycerol, TAG, or triacylglyceride) is an ester derived from glycerol and three fatty acids. Triglycerides are the main constituents of body fat in humans and other animals, as well as vegetable fat. They are also present in the blood to enable the bidirectional transference of adipose fat and blood glucose from the liver, and are a major component of human skin oils. (Wikipedia) De novo biosynthesis of triglycerides is also known as the phosphatidic acid pathway, and it is mainly associated with the liver and adipose tissue. All membrane-localized enzymes are coloured dark green in the image. First, dihydroxyacetone phosphate (or glycerone phosphate) from glycolysis is used by the cytosolic enzyme glycerol-3-phosphate dehydrogenase [NAD(+)] to synthesize sn-glycerol 3-phosphate. Second, the mitochondrial outer membrane enzyme glycerol-3-phosphate acyltransferase esterifies an acyl-group to the sn-1 position of sn-glycerol 3-phosphate to form 1-acyl-sn-glycerol 3-phosphate (lysophosphatidic acid or LPA). The next three steps are localized to the endoplasmic reticulum membrane. The enzyme 1-acyl-sn-glycerol-3-phosphate acyltransferase converts LPA into phosphatidic acid (1,2-diacyl-sn-glycerol 3-phosphate) by esterifying an acyl-group to the sn-2 position of the glycerol backbone. Next, magnesium-dependent phosphatidate phosphatase catalyzes the conversion of phosphatidic acid into diacylglycerol. Last, the enzyme diacylglycerol O-acyltransferase synthesizes triacylglycerol from diacylglycerol and a fatty acyl-CoA.

Reactions
1. NADH + Dihydroxyacetone phosphate + Hydrogen Ion => NAD + Glycerol 3-phosphate; catalysed by Glycerol-3-phosphate dehydrogenase [NAD(+)], cytoplasmic (GPD1)
2. Dihomo-gamma-Linolenoyl-CoA + Glycerol 3-phosphate => Coenzyme A + LPA(20:3(8Z,11Z,14Z)/0:0); catalysed by Glycerol-3-phosphate acyltransferase 1, mitochondrial (GPAM)
3. Osbondoyl-CoA + LPA(20:3(8Z,11Z,14Z)/0:0) => Coenzyme A + PA(20:3(8Z,11Z,14Z)/22:5(4Z,7Z,10Z,13Z,16Z)); catalysed by 1-acyl-sn-glycerol-3-phosphate acyltransferase alpha (AGPAT1)
4. Water + PA(20:3(8Z,11Z,14Z)/22:5(4Z,7Z,10Z,13Z,16Z)) => Phosphate + DG(20:3(8Z,11Z,14Z)/22:5(4Z,7Z,10Z,13Z,16Z)/0:0); catalysed by Phosphatidate phosphatase LPIN1 (LPIN1)
5. Arachidonyl-CoA + DG(20:3(8Z,11Z,14Z)/22:5(4Z,7Z,10Z,13Z,16Z)/0:0) => Coenzyme A + TG(20:3(8Z,11Z,14Z)/22:5(4Z,7Z,10Z,13Z,16Z)/20:4(5Z,8Z,11Z,14Z)); catalysed by Diacylglycerol O-acyltransferase 1 (DGAT1)

Linked pathways
Glycolysis via Dihydroxyacetone phosphate

Proteins
Glycerol-3-phosphate acyltransferase 1, mitochondrial (GPAM, Q9HCL2); Glycerol-3-phosphate dehydrogenase [NAD(+)], cytoplasmic (GPD1, P21695); 1-acyl-sn-glycerol-3-phosphate acyltransferase alpha (AGPAT1, Q99943); Diacylglycerol O-acyltransferase 1 (DGAT1, O75907); Phosphatidate phosphatase LPIN1 (LPIN1, Q14693)

Metabolites
Arachidonyl-CoA; Coenzyme A; DG(20:3(8Z,11Z,14Z)/22:5(4Z,7Z,10Z,13Z,16Z)/0:0); Dihomo-gamma-Linolenoyl-CoA; Dihydroxyacetone phosphate; Glycerol 3-phosphate; Hydrogen Ion; LPA(20:3(8Z,11Z,14Z)/0:0); NAD; NADH; Osbondoyl-CoA; PA(20:3(8Z,11Z,14Z)/22:5(4Z,7Z,10Z,13Z,16Z)); Phosphate; TG(20:3(8Z,11Z,14Z)/22:5(4Z,7Z,10Z,13Z,16Z)/20:4(5Z,8Z,11Z,14Z)); Water

References
PMID 18238778, PMID 21873652, PMID 16214399, PMID 8944226, PMID 24549054, PMID 7772607, PMID 14702039, PMID 17974005